Pathway: Biosynthesis of cofactors - Thiohalobacter thiocyanaticus (part 1 of 2)
KEGG pathway ttc01240
Organism: Thiohalobacter thiocyanaticus (Prokaryotes > Bacteria > other Gammaproteobacteria > Thiohalobacter)
Derived from the reference map by orthology, which does not show that the pathway is active here.
Class: Pathway map

Heme biosynthesis, plants and bacteria, glutamate => heme (module M00121, complete in this genome):
1) L-Glutamate => L-Glutamyl-tRNA(Glu). tRNA(Glu) + L-Glutamate + ATP <=> L-Glutamyl-tRNA(Glu) + Diphosphate + AMP (R05578, EC 6.1.1.17, 6.1.1.24). Catalysed by glutamyl-tRNA synthetase: FOKN1_2256; nondiscriminating glutamyl-tRNA synthetase: FOKN1_1573.
2) L-Glutamyl-tRNA(Glu) => (S)-4-Amino-5-oxopentanoate. L-Glutamyl-tRNA(Glu) + NADPH + H+ <=> (S)-4-Amino-5-oxopentanoate + tRNA(Glu) + NADP+ (R04109, EC 1.2.1.70). Catalysed by glutamyl-tRNA reductase: FOKN1_2837.
3) (S)-4-Amino-5-oxopentanoate => 5-Aminolevulinate. 5-Aminolevulinate <=> (S)-4-Amino-5-oxopentanoate (R02272, EC 5.4.3.8). Catalysed by glutamate-1-semialdehyde 2,1-aminomutase: FOKN1_0766.
4) 5-Aminolevulinate => Porphobilinogen. 2 5-Aminolevulinate <=> Porphobilinogen + 2 H2O (R00036, EC 4.2.1.24). Catalysed by porphobilinogen synthase: FOKN1_0270.
5) Porphobilinogen => Hydroxymethylbilane. 4 Porphobilinogen + H2O <=> Hydroxymethylbilane + 4 Ammonia (R00084, EC 2.5.1.61). Catalysed by hydroxymethylbilane synthase: FOKN1_0325.
6) Hydroxymethylbilane => Uroporphyrinogen III. Hydroxymethylbilane <=> Uroporphyrinogen III + H2O (R03165, EC 4.2.1.75). Catalysed by uroporphyrinogen-III synthase: FOKN1_0326.
7) Uroporphyrinogen III => Coproporphyrinogen III. Uroporphyrinogen III <=> Coproporphyrinogen III + 4 CO2 (R03197, EC 4.1.1.37). Catalysed by uroporphyrinogen decarboxylase: FOKN1_0080.
8) Coproporphyrinogen III => Protoporphyrinogen IX. Coproporphyrinogen III + Oxygen <=> Protoporphyrinogen IX + 2 CO2 + 2 H2O (R03220, EC 1.3.3.3). Catalysed by coproporphyrinogen III oxidase: FOKN1_0274. Alternatively: Coproporphyrinogen III + 2 S-Adenosyl-L-methionine <=> Protoporphyrinogen IX + 2 CO2 + 2 L-Methionine + 2 5'-Deoxyadenosine (R06895, EC 1.3.98.3). Catalysed by oxygen-independent coproporphyrinogen III oxidase: FOKN1_1538.
9) Protoporphyrinogen IX => Protoporphyrin. Protoporphyrinogen IX + 3 Acceptor <=> Protoporphyrin + 3 Reduced acceptor (R12605, EC 1.3.99.-). Catalysed by protoporphyrinogen IX oxidase: FOKN1_2763.
10) Protoporphyrin => Heme. Protoporphyrin + Fe2+ <=> Heme + 2 H+ (R00310, EC 4.98.1.1). Catalysed by protoporphyrin/coproporphyrin ferrochelatase: FOKN1_2589.

Pimeloyl-ACP biosynthesis, BioC-BioH pathway, malonyl-ACP => pimeloyl-ACP (module M00572, complete in this genome):
1) Malonyl-[acyl-carrier protein] => Malonyl-[acp] methyl ester. S-Adenosyl-L-methionine + Malonyl-[acyl-carrier protein] <=> S-Adenosyl-L-homocysteine + Malonyl-[acp] methyl ester (R09543, EC 2.1.1.197). Catalysed by malonyl-CoA O-methyltransferase: FOKN1_0036.
2) Malonyl-[acp] methyl ester => 3-Ketoglutaryl-[acp] methyl ester. Malonyl-[acp] methyl ester + Malonyl-[acyl-carrier protein] <=> 3-Ketoglutaryl-[acp] methyl ester + CO2 + Acyl-carrier protein (R10115, EC 2.3.1.179, 2.3.1.41). Catalysed by 3-oxoacyl-[acyl-carrier-protein] synthase I: FOKN1_2793; 3-oxoacyl-[acyl-carrier-protein] synthase II: FOKN1_1838.
3) 3-Ketoglutaryl-[acp] methyl ester => 3-Hydroxyglutaryl-[acp] methyl ester. 3-Ketoglutaryl-[acp] methyl ester + NADPH + H+ <=> 3-Hydroxyglutaryl-[acp] methyl ester + NADP+ (R10116, EC 1.1.1.100). Catalysed by 3-oxoacyl-[acyl-carrier protein] reductase: FOKN1_1836.
4) 3-Hydroxyglutaryl-[acp] methyl ester => Enoylglutaryl-[acp] methyl ester. 3-Hydroxyglutaryl-[acp] methyl ester <=> Enoylglutaryl-[acp] methyl ester + H2O (R10117, EC 4.2.1.59). Catalysed by 3-hydroxyacyl-[acyl-carrier-protein] dehydratase: FOKN1_2069.
5) Enoylglutaryl-[acp] methyl ester => Glutaryl-[acp] methyl ester. Enoylglutaryl-[acp] methyl ester + NADPH + H+ <=> Glutaryl-[acp] methyl ester + NADP+ (R10118, EC 1.3.1.10). Catalysed by enoyl-[acyl-carrier protein] reductase I: FOKN1_1592.
6) Glutaryl-[acp] methyl ester => 3-Ketopimeloyl-[acp] methyl ester. Glutaryl-[acp] methyl ester + Malonyl-[acyl-carrier protein] <=> 3-Ketopimeloyl-[acp] methyl ester + CO2 + Acyl-carrier protein (R10119, EC 2.3.1.179, 2.3.1.41). Catalysed by 3-oxoacyl-[acyl-carrier-protein] synthase I: FOKN1_2793; 3-oxoacyl-[acyl-carrier-protein] synthase II: FOKN1_1838.
7) 3-Ketopimeloyl-[acp] methyl ester => 3-Hydroxypimeloyl-[acp] methyl ester. 3-Ketopimeloyl-[acp] methyl ester + NADPH + H+ <=> 3-Hydroxypimeloyl-[acp] methyl ester + NADP+ (R10120, EC 1.1.1.100). Catalysed by 3-oxoacyl-[acyl-carrier protein] reductase: FOKN1_1836.
8) 3-Hydroxypimeloyl-[acp] methyl ester => Enoylpimeloyl-[acp] methyl ester. 3-Hydroxypimeloyl-[acp] methyl ester <=> Enoylpimeloyl-[acp] methyl ester + H2O (R10121, EC 4.2.1.59). Catalysed by 3-hydroxyacyl-[acyl-carrier-protein] dehydratase: FOKN1_2069.
9) Enoylpimeloyl-[acp] methyl ester => Pimeloyl-[acyl-carrier protein] methyl ester. Enoylpimeloyl-[acp] methyl ester + NADPH + H+ <=> Pimeloyl-[acyl-carrier protein] methyl ester + NADP+ (R10122, EC 1.3.1.10). Catalysed by enoyl-[acyl-carrier protein] reductase I: FOKN1_1592.
10) Pimeloyl-[acyl-carrier protein] methyl ester => Pimeloyl-[acyl-carrier protein]. Pimeloyl-[acyl-carrier protein] methyl ester + H2O <=> Pimeloyl-[acyl-carrier protein] + Methanol (R09725, EC 3.1.1.85). Catalysed by pimeloyl-[acyl-carrier protein] methyl ester esterase: FOKN1_0037.

Ubiquinone biosynthesis, prokaryotes, chorismate (+ polyprenyl-PP) => ubiquinol (module M00117, complete in this genome):
1) Chorismate <=> 4-Hydroxybenzoate. 4-Hydroxybenzoate + Pyruvate <=> Chorismate (R01302, EC 4.1.3.40). Catalysed by chorismate lyase: FOKN1_0046.
2) 4-Hydroxybenzoate + all-trans-Polyprenyl diphosphate => 4-Hydroxy-3-polyprenylbenzoate. all-trans-Polyprenyl diphosphate + 4-Hydroxybenzoate <=> 4-Hydroxy-3-polyprenylbenzoate + Diphosphate (R05000, EC 2.5.1.39). Catalysed by 4-hydroxybenzoate polyprenyltransferase: FOKN1_0045.
3) 4-Hydroxy-3-polyprenylbenzoate => 2-Polyprenylphenol. 2-Polyprenylphenol + CO2 <=> 4-Hydroxy-3-polyprenylbenzoate (R04985, EC 4.1.1.98). Catalysed by 4-hydroxy-3-polyprenylbenzoate decarboxylase: FOKN1_0331; flavin prenyltransferase: FOKN1_0763.
4) 2-Polyprenylphenol => 2-Polyprenyl-6-hydroxyphenol. 2-Polyprenylphenol + NADPH + H+ + Oxygen <=> 2-Polyprenyl-6-hydroxyphenol + NADP+ + H2O (R08768, EC 1.14.13.240). Catalysed by 2-polyprenylphenol 6-hydroxylase: FOKN1_2909.
5) 2-Polyprenyl-6-hydroxyphenol => 2-Polyprenyl-6-methoxyphenol. 2-Polyprenyl-6-hydroxyphenol + S-Adenosyl-L-methionine <=> 2-Polyprenyl-6-methoxyphenol + S-Adenosyl-L-homocysteine (R08769, EC 2.1.1.222). Catalysed by 2-polyprenyl-6-hydroxyphenyl methylase / 3-demethylubiquinone-9 3-methyltransferase: FOKN1_2193.
6) 2-Polyprenyl-6-methoxyphenol => 2-Methoxy-6-all-trans-polyprenyl-1,4-benzoquinol. 2-Polyprenyl-6-methoxyphenol + Oxygen <=> 2-Methoxy-6-all-trans-polyprenyl-1,4-benzoquinol + H2O (R12658, EC 1.14.13.-). Catalysed by 2-octaprenyl-6-methoxyphenol hydroxylase: FOKN1_2910.
7) 2-Methoxy-6-all-trans-polyprenyl-1,4-benzoquinol => 5-Methoxy-2-methyl-3-(all-trans-polyprenyl)benzene-1,4-diol. S-Adenosyl-L-methionine + 2-Methoxy-6-all-trans-polyprenyl-1,4-benzoquinol <=> S-Adenosyl-L-homocysteine + 5-Methoxy-2-methyl-3-(all-trans-polyprenyl)benzene-1,4-diol (R09737, EC 2.1.1.201). Catalysed by demethylmenaquinone methyltransferase / 2-methoxy-6-polyprenyl-1,4-benzoquinol methylase: FOKN1_0297.
8) 5-Methoxy-2-methyl-3-(all-trans-polyprenyl)benzene-1,4-diol => 3-Demethylubiquinol. 5-Methoxy-2-methyl-3-(all-trans-polyprenyl)benzene-1,4-diol + Reduced acceptor + Oxygen <=> 3-Demethylubiquinol + Acceptor + H2O (R12067, EC 1.14.99.60). Catalysed by 3-demethoxyubiquinol 3-hydroxylase: FOKN1_2929.
9) 3-Demethylubiquinol => Ubiquinol. S-Adenosyl-L-methionine + 3-Demethylubiquinol <=> S-Adenosyl-L-homocysteine + Ubiquinol (R12657, EC 2.1.1.64). Catalysed by 2-polyprenyl-6-hydroxyphenyl methylase / 3-demethylubiquinone-9 3-methyltransferase: FOKN1_2193.

Siroheme biosynthesis, glutamyl-tRNA => siroheme (module M00846, complete in this genome):
1) L-Glutamyl-tRNA(Glu) => (S)-4-Amino-5-oxopentanoate. Reaction R04109 (FOKN1_2837), as in step 2 of module M00121.
2) (S)-4-Amino-5-oxopentanoate => 5-Aminolevulinate. Reaction R02272 (FOKN1_0766), as in step 3 of module M00121.
3) 5-Aminolevulinate => Porphobilinogen. Reaction R00036 (FOKN1_0270), as in step 4 of module M00121.
4) Porphobilinogen => Hydroxymethylbilane. Reaction R00084 (FOKN1_0325), as in step 5 of module M00121.
5) Hydroxymethylbilane => Uroporphyrinogen III. Reaction R03165 (FOKN1_0326), as in step 6 of module M00121.
6) Uroporphyrinogen III => Precorrin 2. 2 S-Adenosyl-L-methionine + Uroporphyrinogen III <=> 2 S-Adenosyl-L-homocysteine + Precorrin 2 (R03194, EC 2.1.1.107). Catalysed by uroporphyrin-III C-methyltransferase / precorrin-2 dehydrogenase / sirohydrochlorin ferrochelatase: FOKN1_1967; uroporphyrin-III C-methyltransferase: FOKN1_0460; uroporphyrin-III C-methyltransferase: FOKN1_0327.
7) Precorrin 2 => Sirohydrochlorin. Precorrin 2 + NAD+ <=> Sirohydrochlorin + NADH + H+ (R03947, EC 1.3.1.76). Catalysed by uroporphyrin-III C-methyltransferase / precorrin-2 dehydrogenase / sirohydrochlorin ferrochelatase: FOKN1_1967.
8) Sirohydrochlorin => Siroheme. Siroheme + 2 H+ <=> Fe2+ + Sirohydrochlorin (R02864, EC 4.99.1.4). Catalysed by uroporphyrin-III C-methyltransferase / precorrin-2 dehydrogenase / sirohydrochlorin ferrochelatase: FOKN1_1967; sirohydrochlorin ferrochelatase: FOKN1_2112.

Ubiquinone biosynthesis, O2-independent, prokaryotes, chorismate (+ polyprenyl-PP) => ubiquinol (module M00989, complete in this genome):
1) Chorismate <=> 4-Hydroxybenzoate. Reaction R01302 (FOKN1_0046), as in step 1 of module M00117.
2) 4-Hydroxybenzoate + all-trans-Polyprenyl diphosphate => 4-Hydroxy-3-polyprenylbenzoate. Reaction R05000 (FOKN1_0045), as in step 2 of module M00117.
3) 4-Hydroxy-3-polyprenylbenzoate => 2-Polyprenylphenol. Reaction R04985 (FOKN1_0331, FOKN1_0763), as in step 3 of module M00117.
4) 2-Polyprenylphenol => 2-Polyprenyl-6-hydroxyphenol. 2-Polyprenylphenol + Prephenate + Acceptor <=> 2-Polyprenyl-6-hydroxyphenol + Phenylpyruvate + CO2 + Reduced acceptor (R13439, EC 1.97.1.15). Catalysed by 2-(all-trans-polyprenyl)phenol 6-hydroxylase (prephenate) UbiU: FOKN1_0481; 2-(all-trans-polyprenyl)phenol 6-hydroxylase (prephenate) UbiV: FOKN1_0482.
5) 2-Polyprenyl-6-hydroxyphenol => 2-Polyprenyl-6-methoxyphenol. Reaction R08769 (FOKN1_2193), as in step 5 of module M00117.
6) 2-Polyprenyl-6-methoxyphenol => 2-Methoxy-6-all-trans-polyprenyl-1,4-benzoquinol. 2-Polyprenyl-6-methoxyphenol + Prephenate + Acceptor <=> 2-Methoxy-6-all-trans-polyprenyl-1,4-benzoquinol + Phenylpyruvate + CO2 + Reduced acceptor (R13440, EC 1.97.1.15). Catalysed by 2-(all-trans-polyprenyl)phenol 6-hydroxylase (prephenate) UbiU: FOKN1_0481; 2-(all-trans-polyprenyl)phenol 6-hydroxylase (prephenate) UbiV: FOKN1_0482.
7) 2-Methoxy-6-all-trans-polyprenyl-1,4-benzoquinol => 5-Methoxy-2-methyl-3-(all-trans-polyprenyl)benzene-1,4-diol. Reaction R09737 (FOKN1_0297), as in step 7 of module M00117.
8) 5-Methoxy-2-methyl-3-(all-trans-polyprenyl)benzene-1,4-diol => 3-Demethylubiquinol. 5-Methoxy-2-methyl-3-(all-trans-polyprenyl)benzene-1,4-diol + Prephenate + Acceptor <=> 3-Demethylubiquinol + Phenylpyruvate + CO2 + Reduced acceptor (R13441, EC 1.97.1.15). Catalysed by 2-(all-trans-polyprenyl)phenol 6-hydroxylase (prephenate) UbiU: FOKN1_0481; 2-(all-trans-polyprenyl)phenol 6-hydroxylase (prephenate) UbiV: FOKN1_0482.
9) 3-Demethylubiquinol => Ubiquinol. Reaction R12657 (FOKN1_2193), as in step 9 of module M00117.

Tetrahydrofolate biosynthesis, GTP => THF (module M00126, complete in this genome):
1) GTP => Formamidopyrimidine nucleoside triphosphate. GTP + H2O <=> Formamidopyrimidine nucleoside triphosphate (R00428, EC 3.5.4.16). Catalysed by GTP cyclohydrolase IB: FOKN1_1191.
2) Formamidopyrimidine nucleoside triphosphate => 2,5-Diaminopyrimidine nucleoside triphosphate. Formamidopyrimidine nucleoside triphosphate + H2O <=> 2,5-Diaminopyrimidine nucleoside triphosphate + Formate (R05046, EC 3.5.4.16). Catalysed by GTP cyclohydrolase IB: FOKN1_1191.
3) 2,5-Diaminopyrimidine nucleoside triphosphate <=> 2,5-Diamino-6-(5'-triphosphoryl-3',4'-trihydroxy-2'-oxopentyl)-amino-4-oxopyrimidine (R05048, EC 3.5.4.16). Catalysed by GTP cyclohydrolase IB: FOKN1_1191.
4) 2,5-Diamino-6-(5'-triphosphoryl-3',4'-trihydroxy-2'-oxopentyl)-amino-4-oxopyrimidine => 7,8-Dihydroneopterin 3'-triphosphate. 7,8-Dihydroneopterin 3'-triphosphate + H2O <=> 2,5-Diamino-6-(5'-triphosphoryl-3',4'-trihydroxy-2'-oxopentyl)-amino-4-oxopyrimidine (R04639, EC 3.5.4.16). Catalysed by GTP cyclohydrolase IB: FOKN1_1191.
5) 7,8-Dihydroneopterin 3'-triphosphate => Dihydroneopterin phosphate. 7,8-Dihydroneopterin 3'-triphosphate + H2O <=> Dihydroneopterin phosphate + Diphosphate (R04638, EC 3.6.1.67). Catalysed by dihydroneopterin triphosphate diphosphatase: FOKN1_1087.
6) Dihydroneopterin phosphate => 7,8-Dihydroneopterin. Reaction R04621. No gene is listed for this step.
7) 7,8-Dihydroneopterin => 6-(Hydroxymethyl)-7,8-dihydropterin. 7,8-Dihydroneopterin <=> Glycolaldehyde + 6-(Hydroxymethyl)-7,8-dihydropterin (R03504, EC 4.1.2.25). Catalysed by 7,8-dihydroneopterin aldolase/epimerase/oxygenase: FOKN1_0441.
8) 6-(Hydroxymethyl)-7,8-dihydropterin => 6-Hydroxymethyl-7,8-dihydropterin diphosphate. ATP + 6-(Hydroxymethyl)-7,8-dihydropterin <=> AMP + 6-Hydroxymethyl-7,8-dihydropterin diphosphate (R03503, EC 2.7.6.3). Catalysed by 2-amino-4-hydroxy-6-hydroxymethyldihydropteridine diphosphokinase: FOKN1_0442, FOKN1_2576.
9) From the product of step 7: 6-(Hydroxymethyl)-7,8-dihydropterin => Dihydropteroate. 6-(Hydroxymethyl)-7,8-dihydropterin + 4-Aminobenzoate <=> Dihydropteroate + H2O (R03066, EC 2.5.1.15). Catalysed by dihydropteroate synthase: FOKN1_1703.
10) From the product of step 8: 6-Hydroxymethyl-7,8-dihydropterin diphosphate => Dihydropteroate. 6-Hydroxymethyl-7,8-dihydropterin diphosphate + 4-Aminobenzoate <=> Diphosphate + Dihydropteroate (R03067, EC 2.5.1.15). Catalysed by dihydropteroate synthase: FOKN1_1703.
11) Dihydropteroate => Dihydrofolate. ATP + Dihydropteroate + L-Glutamate <=> ADP + Orthophosphate + Dihydrofolate (R02237, EC 6.3.2.12, 6.3.2.17). Catalysed by dihydrofolate synthase / folylpolyglutamate synthase: FOKN1_1561.
12) Dihydrofolate <=> Tetrahydrofolate. Tetrahydrofolate + NAD+ <=> Dihydrofolate + NADH + H+ (R00936, EC 1.5.1.3). Catalysed by dihydrofolate reductase: FOKN1_2887. Alternatively: Tetrahydrofolate + NADP+ <=> Dihydrofolate + NADPH + H+ (R00939, EC 1.5.1.3). Catalysed by dihydrofolate reductase: FOKN1_2887.

Pyrimidine ribonucleotide biosynthesis, UMP => UDP/UTP,CDP/CTP (module M00052, complete in this genome):
1) UMP <=> UDP. ATP + UMP <=> ADP + UDP (R00158, EC 2.7.4.22). Catalysed by uridylate kinase: FOKN1_2078.
2) UDP <=> UTP. ATP + UDP <=> ADP + UTP (R00156, EC 2.7.4.6). Catalysed by nucleoside-diphosphate kinase: FOKN1_1229.
3) UTP => CTP. ATP + UTP + Ammonia <=> ADP + Orthophosphate + CTP (R00571, EC 6.3.4.2). Catalysed by CTP synthase: FOKN1_2058. Alternatively: ATP + UTP + L-Glutamine + H2O <=> ADP + Orthophosphate + CTP + L-Glutamate (R00573, EC 6.3.4.2). Catalysed by CTP synthase: FOKN1_2058.
4) CTP <=> CDP. ATP + CDP <=> ADP + CTP (R00570, EC 2.7.4.6). Catalysed by nucleoside-diphosphate kinase: FOKN1_1229.

NAD biosynthesis, aspartate => quinolinate => NAD (module M00115, complete in this genome):
1) L-Aspartate => Iminoaspartate. L-Aspartate + Oxygen <=> Iminoaspartate + Hydrogen peroxide (R00481, EC 1.4.3.16). Catalysed by L-aspartate oxidase: FOKN1_1059.
2) Iminoaspartate => Quinolinate. Quinolinate + 2 H2O + Orthophosphate <=> Iminoaspartate + Glycerone phosphate (R04292, EC 2.5.1.72). Catalysed by quinolinate synthase: FOKN1_1886.
3) Quinolinate => Nicotinate D-ribonucleotide. Nicotinate D-ribonucleotide + Diphosphate + CO2 <=> Quinolinate + 5-Phospho-alpha-D-ribose 1-diphosphate (R03348, EC 2.4.2.19). Catalysed by nicotinate-nucleotide pyrophosphorylase (carboxylating): FOKN1_0948.
4) Nicotinate D-ribonucleotide => Deamino-NAD+. ATP + Nicotinate D-ribonucleotide <=> Diphosphate + Deamino-NAD+ (R03005, EC 2.7.7.18). Catalysed by nicotinate-nucleotide adenylyltransferase: FOKN1_0993.
5) Deamino-NAD+ => NAD+. ATP + Deamino-NAD+ + L-Glutamine + H2O <=> AMP + Diphosphate + NAD+ + L-Glutamate (R00257, EC 6.3.5.1). Catalysed by NAD+ synthase (glutamine-hydrolysing): FOKN1_2637.

Coenzyme A biosynthesis, pantothenate => CoA (module M00120, complete in this genome):
1) Pantothenate => D-4'-Phosphopantothenate. ATP + Pantothenate <=> ADP + D-4'-Phosphopantothenate (R03018, EC 2.7.1.33). Catalysed by type III pantothenate kinase: FOKN1_2742.
2) D-4'-Phosphopantothenate => (R)-4'-Phosphopantothenoyl-L-cysteine. CTP + D-4'-Phosphopantothenate + L-Cysteine <=> CMP + Diphosphate + (R)-4'-Phosphopantothenoyl-L-cysteine (R04231, EC 6.3.2.5). Catalysed by phosphopantothenoylcysteine decarboxylase / phosphopantothenate---cysteine ligase: FOKN1_3034.
3) (R)-4'-Phosphopantothenoyl-L-cysteine => Pantetheine 4'-phosphate. (R)-4'-Phosphopantothenoyl-L-cysteine <=> Pantetheine 4'-phosphate + CO2 (R03269, EC 4.1.1.36). Catalysed by phosphopantothenoylcysteine decarboxylase / phosphopantothenate---cysteine ligase: FOKN1_3034.
4) Pantetheine 4'-phosphate => Dephospho-CoA. ATP + Pantetheine 4'-phosphate <=> Diphosphate + Dephospho-CoA (R03035, EC 2.7.7.3). Catalysed by pantetheine-phosphate adenylyltransferase: FOKN1_3051.
5) Dephospho-CoA => CoA. ATP + Dephospho-CoA <=> ADP + CoA (R00130, EC 2.7.1.24). Catalysed by dephospho-CoA kinase: FOKN1_2651.

Biotin biosynthesis, pimeloyl-ACP/CoA => biotin (module M00123, complete in this genome):
1) Pimeloyl-[acyl-carrier protein] => 8-Amino-7-oxononanoate. Pimeloyl-[acyl-carrier protein] + L-Alanine <=> 8-Amino-7-oxononanoate + Acyl-carrier protein + CO2 (R10124, EC 2.3.1.47). Catalysed by 8-amino-7-oxononanoate synthase: FOKN1_0038, FOKN1_1269.
2) New starting compound: Pimeloyl-CoA => 8-Amino-7-oxononanoate. Pimeloyl-CoA + L-Alanine <=> 8-Amino-7-oxononanoate + CoA + CO2 (R03210, EC 2.3.1.47). Catalysed by 8-amino-7-oxononanoate synthase: FOKN1_0038, FOKN1_1269.
3) 8-Amino-7-oxononanoate => 7,8-Diaminononanoate. S-Adenosyl-L-methionine + 8-Amino-7-oxononanoate <=> S-Adenosyl-4-methylthio-2-oxobutanoate + 7,8-Diaminononanoate (R03231, EC 2.6.1.62). Catalysed by adenosylmethionine---8-amino-7-oxononanoate aminotransferase: FOKN1_1799.
4) 7,8-Diaminononanoate => Dethiobiotin. ATP + 7,8-Diaminononanoate + CO2 <=> ADP + Orthophosphate + Dethiobiotin (R03182, EC 6.3.3.3). Catalysed by dethiobiotin synthetase: FOKN1_0035.
5) Dethiobiotin => Biotin. Dethiobiotin + Sulfur donor + 2 S-Adenosyl-L-methionine + 2 e- + 2 H+ <=> Biotin + 2 L-Methionine + 2 5'-Deoxyadenosine (R01078, EC 2.8.1.6). Catalysed by biotin synthase: FOKN1_0039.

Molybdenum cofactor biosynthesis, GTP => molybdenum cofactor (module M00880, complete in this genome):
1) GTP => (8S)-3',8-Cyclo-7,8-dihydroguanosine 5'-triphosphate. GTP + S-Adenosyl-L-methionine + Reduced acceptor <=> (8S)-3',8-Cyclo-7,8-dihydroguanosine 5'-triphosphate + 5'-Deoxyadenosine + L-Methionine + Acceptor (R09394, EC 4.1.99.22). Catalysed by GTP 3',8-cyclase: FOKN1_0489.
2) (8S)-3',8-Cyclo-7,8-dihydroguanosine 5'-triphosphate => Precursor Z. (8S)-3',8-Cyclo-7,8-dihydroguanosine 5'-triphosphate + H2O <=> Precursor Z + Diphosphate (R11372, EC 4.6.1.17). Catalysed by cyclic pyranopterin monophosphate synthase: FOKN1_0753.
3) Precursor Z => Molybdopterin. Precursor Z + 2 Thiocarboxy-[sulfur-carrier protein] <=> Molybdopterin + 2 Sulfur-carrier protein (R09395, EC 2.8.1.12). Catalysed by molybdopterin synthase catalytic subunit: FOKN1_0755.
4) Molybdopterin => Adenylated molybdopterin. ATP + Molybdopterin <=> Diphosphate + Adenylated molybdopterin (R09726, EC 2.7.7.75). Catalysed by molybdopterin adenylyltransferase: FOKN1_0404.
5) Adenylated molybdopterin => Molybdoenzyme molybdenum cofactor. Adenylated molybdopterin + Molybdate <=> Molybdoenzyme molybdenum cofactor + AMP + H2O (R09735, EC 2.10.1.1). Catalysed by molybdopterin molybdotransferase: FOKN1_2450.

Adenine ribonucleotide biosynthesis, IMP => ADP,ATP (module M00049, complete in this genome):
1) IMP => N6-(1,2-Dicarboxyethyl)-AMP. GTP + IMP + L-Aspartate <=> GDP + Orthophosphate + N6-(1,2-Dicarboxyethyl)-AMP (R01135, EC 6.3.4.4). Catalysed by adenylosuccinate synthase: FOKN1_2492.
2) N6-(1,2-Dicarboxyethyl)-AMP => AMP. N6-(1,2-Dicarboxyethyl)-AMP <=> Fumarate + AMP (R01083, EC 4.3.2.2). Catalysed by adenylosuccinate lyase: FOKN1_1997.
3) AMP => ADP. ATP + AMP <=> 2 ADP (R00127, EC 2.7.4.3). Catalysed by adenylate kinase: FOKN1_0759, FOKN1_1730.
4) ADP => ATP. ATP + NDP <=> ADP + Nucleoside triphosphate (R00331, EC 2.7.4.6). Catalysed by nucleoside-diphosphate kinase: FOKN1_1229.
